One subsystem of AGORA2 Bdellovibrio bacteriovorus W, a genome-scale metabolic model of Bdellovibrio bacteriovorus W, version 2.01: 5 reactions and 7 genes.

reaction | equation | compartment | EC | gene rule | PMID
(5-Glutamyl)-peptide:amino-acid 5-glutamyltransferase | L-3-Cyanoalanine + L-glutamate + proton <=> gamma-Glutamyl-beta-cyanoalanine + Water | cytosol | 2.3.2.2 | BDW_RS11540 | -
(5-Glutamyl)-peptide:amino-acid 5-glutamyltransferase | L-3-Cyanoalanine + L-glutamate + 2 proton => gamma-Glutamyl-3-aminopropiononitrile + Carbon dioxide + Water | cytosol | 2.3.2.2 | BDW_RS11540 | -
Alanyl Aminopeptidase (Cys-Gly) | L-cysteinylglycine + Water => L-cysteine + Glycine | cytosol | 3.4.11.1, 3.4.11.2, 3.4.11.23, 3.4.13.-, 3.4.13.18 | BDW_RS04555 or BDW_RS13370 or BDW_RS09155 or BDW_RS09235 | -
Gamma-glutamyltransferase | L-cysteinylglycine + L-glutamate => Reduced glutathione + Water | cytosol | 2.3.2.2 | BDW_RS11540 | -
Glutathione Peroxidase | 2 Reduced glutathione + Hydrogen peroxide => Oxidized glutathione + 2 Water | cytosol | 1.11.1.9 | BDW_RS01780 or BDW_RS06900 | -

Genes: BDW_RS11540, BDW_RS04555, BDW_RS13370, BDW_RS09155, BDW_RS09235, BDW_RS01780, BDW_RS06900

Subsystem: Glutathione metabolism